Organism: Rattus norvegicus
Category: Metabolic

Steps:
1. NADH + Dihydroxyacetone phosphate + Hydrogen Ion => NAD + Glycerol 3-phosphate; catalyst: Glycerol-3-phosphate dehydrogenase [NAD(+)], cytoplasmic (Gpd1l)
2. Linoleoyl-CoA + Glycerol 3-phosphate => Coenzyme A + LPA(18:2(9Z,12Z)/0:0); catalyst: Glycerol-3-phosphate acyltransferase 2, mitochondrial (Gpat2)
3. Transport: LPA(18:2(9Z,12Z)/0:0) [Mitochondrial Outer Membrane] => LPA(18:2(9Z,12Z)/0:0) [Endoplasmic Reticulum Membrane]
4. Linoleoyl-CoA + LPA(18:2(9Z,12Z)/0:0) => Coenzyme A + PA(18:2(9Z,12Z)/18:2(9Z,12Z)); catalyst: 1-acylglycerol-3-phosphate O-acyltransferase 1
5. Water + PA(18:2(9Z,12Z)/18:2(9Z,12Z)) => DG(18:2(9Z,12Z)/18:2(9Z,12Z)/0:0) + Phosphate; catalyst: Lipin 2
6. DG(18:2(9Z,12Z)/18:2(9Z,12Z)/0:0) + Gondoyl-CoA => Coenzyme A + TG(18:2(9Z,12Z)/18:2(9Z,12Z)/20:1(11Z))[iso3]; catalyst: Diacylglycerol O-acyltransferase (Dgat1)

Linked pathways:
Glycolysis via Dihydroxyacetone phosphate

Proteins:
Glycerol-3-phosphate dehydrogenase [NAD(+)] (Gpd1l, D3ZAP9); Glycerol-3-phosphate acyltransferase 2, mitochondrial (Gpat2, D3ZI76); 1-acylglycerol-3-phosphate O-acyltransferase 1; Lipin 2; Diacylglycerol O-acyltransferase 1 (Dgat1, Q9ERM3)

Metabolites:
Coenzyme A; DG(18:2(9Z,12Z)/18:2(9Z,12Z)/0:0); Dihydroxyacetone phosphate; Glycerol 3-phosphate; Gondoyl-CoA; Hydrogen Ion; LPA(18:2(9Z,12Z)/0:0); Linoleoyl-CoA; NAD; NADH; PA(18:2(9Z,12Z)/18:2(9Z,12Z)); Phosphate; TG(18:2(9Z,12Z)/18:2(9Z,12Z)/20:1(11Z))[iso3]; Water

Summary:
A triglyceride (TG, triacylglycerol, TAG, or triacylglyceride) is an ester derived from glycerol and three fatty acids. Triglycerides are the main constituents of body fat in humans and other animals, as well as vegetable fat. They are also present in the blood to enable the bidirectional transference of adipose fat and blood glucose from the liver, and are a major component of human skin oils (Wikipedia). De novo biosynthesis of triglycerides is also known as the phosphatidic acid pathway, and it is mainly associated with the liver and adipose tissue. All membrane-localized enzymes are coloured dark green in the image. First, dihydroxyacetone phosphate (or glycerone phosphate) from glycolysis is used by the cytosolic enzyme glycerol-3-phosphate dehydrogenase [NAD(+)] to synthesize sn-glycerol 3-phosphate. Second, the mitochondrial outer membrane enzyme glycerol-3-phosphate acyltransferase esterifies an acyl-group to the sn-1 position of sn-glycerol 3-phosphate to form 1-acyl-sn-glycerol 3-phosphate (lysophosphatidic acid or LPA). The next three steps are localized to the endoplasmic reticulum membrane. The enzyme 1-acyl-sn-glycerol-3-phosphate acyltransferase converts LPA into phosphatidic acid (1,2-diacyl-sn-glycerol 3-phosphate) by esterifying an acyl-group to the sn-2 position of the glycerol backbone. Next, magnesium-dependent phosphatidate phosphatase catalyzes the conversion of phosphatidic acid into diacylglycerol. Last, the enzyme diacylglycerol O-acyltransferase synthesizes triacylglycerol from diacylglycerol and a fatty acyl-CoA.

Pathway: De Novo Triacylglycerol Biosynthesis TG(18:2(9Z,12Z)/18:2(9Z,12Z)/20:1(11Z)) (SMP0090656, PW091676)